# Cardiolipin Biosynthesis CL(12:0/i-21:0/i-22:0/23:0) (SMP0225001)

Organism: Homo sapiens
Category: Metabolite Pathway / Metabolic

## Description
Cardiolipin (CL) is an important component of the inner mitochondrial membrane where it constitutes about 20% of the total lipid composition. It is essential for the optimal function of numerous enzymes that are involved in mitochondrial energy metabolism (Wikipedia). Cardiolipin biosynthesis occurs mainly in the mitochondria, but there also exists an alternative synthesis route for CDP-diacylglycerol that takes place in the endoplasmic reticulum. This second route may supplement this pathway. All membrane-localized enzymes are coloured dark green in the image. First, dihydroxyacetone phosphate (or glycerone phosphate) from glycolysis is used by the cytosolic enzyme glycerol-3-phosphate dehydrogenase [NAD(+)] to synthesize sn-glycerol 3-phosphate. Second, the mitochondrial outer membrane enzyme glycerol-3-phosphate acyltransferase esterifies an acyl-group to the sn-1 position of sn-glycerol 3-phosphate to form 1-acyl-sn-glycerol 3-phosphate (lysophosphatidic acid or LPA). Third, the enzyme 1-acyl-sn-glycerol-3-phosphate acyltransferase converts LPA into phosphatidic acid (PA or 1,2-diacyl-sn-glycerol 3-phosphate) by esterifying an acyl-group to the sn-2 position of the glycerol backbone. PA is then transferred to the inner mitochondrial membrane to continue cardiolipin synthesis. Fourth, magnesium-dependent phosphatidate cytidylyltransferase catalyzes the conversion of PA into CDP-diacylglycerol. Fifth, CDP-diacylglycerol--glycerol-3-phosphate 3-phosphatidyltransferase synthesizes phosphatidylglycerophosphate (PGP). Sixth, phosphatidylglycerophosphatase and protein-tyrosine phosphatase dephosphorylates PGP to form phosphatidylglycerol (PG). Last, cardiolipin synthase catalyzes the synthesis of cardiolipin by transferring a phosphatidyl group from a second CDP-diacylglycerol to PG. It requires a divalent metal cation cofactor.

## Reactions among these elements
1. Dihydroxyacetone phosphate + NADH => Glycerol 3-phosphate + NAD; catalyst: Glycerol-3-phosphate dehydrogenase [NAD(+)], cytoplasmic (GPD1)
2. Lauroyl-CoA + Glycerol 3-phosphate => Coenzyme A + LysoPA(12:0/0:0); catalyst: Glycerol-3-phosphate acyltransferase (GPAM), glycerol-3-phosphate acyltransferase

## Proteins
Glycerol-3-phosphate dehydrogenase [NAD(+)], cytoplasmic (GPD1, P21695); 1-Acyl-sn-glycerol-3-phosphate acyltransferase epsilon (AGPAT5, Q9NUQ2); Phosphatidate cytidylyltransferase 2 (CDS2, O95674); CDP-diacylglycerol--glycerol-3-phosphate 3-phosphatidyltransferase, mitochondrial (PGS1, Q32NB8); Phosphatidylglycerophosphatase and protein-tyrosine phosphatase 1 (PTPMT1, Q8WUK0); Glycerol-3-phosphate acyltransferase

## Genes in the diagram
GPAM

## Metabolites
Coenzyme A; Cytidine monophosphate; Cytidine triphosphate; Dihydroxyacetone phosphate; Glycerol 3-phosphate; Hydrogen Ion; Isoheneicosanoyl-CoA; Lauroyl-CoA; LysoPA(12:0/0:0); NAD; NADH; PG(16:0/16:0); Phosphate; Pyrophosphate; Water

## References
PMID 16678169, PMID 21173190, PMID 22409430, PMID 18238778, PMID 16460752, PMID 24549054, PMID 7772607, PMID 14702039, PMID 17974005